Pentose phosphate pathway in Saccharophagus degradans 2-40
Subsystem of KBase model GCF_000013665.1, a genome-scale metabolic model of Saccharophagus degradans 2-40. It holds 14 reactions and 16 genes.
The model file names no subsystems; reactions are grouped by the subsystem or pathway that their identifiers have in BiGG, VMH, KEGG or MetaCyc, so a group may be only a fragment of its pathway.

reaction | equation | compartment | EC | gene rule | PMID
ATP:D-ribose 5-phosphotransferase | ATP + D-Ribose ⇌ ADP + H+ + ribose-5-phosphate | cytosol | 2.7.1.15 | SDE_RS01075 | -
D-ribose-5-phosphate aldose-ketose-isomerase | ribose-5-phosphate ⇌ D-Ribulose5-phosphate | cytosol | 5.3.1.6 | rpiA | -
D-Ribulose-5-phosphate 3-epimerase | D-Ribulose5-phosphate ⇌ D-Xylulose5-phosphate | cytosol | 5.1.3.1 | rpe | -
Sedoheptulose-7-phosphate:D-glyceraldehyde-3-phosphate glycolaldehyde transferase | Glyceraldehyde3-phosphate + Sedoheptulose7-phosphate ⇌ ribose-5-phosphate + D-Xylulose5-phosphate | cytosol | 2.2.1.1 | tkt | -
ATP:D-ribose-5-phosphate diphosphotransferase | ATP + ribose-5-phosphate ⇌ AMP + H+ + PRPP | cytosol | 2.7.6.1 | SDE_RS17040 | -
ATP:2-dehydro-3-deoxy-D-gluconate 6-phosphotransferase | ATP + 2-keto-3-deoxygluconate ⇌ ADP + H+ + 2-Keto-3-deoxy-6-phosphogluconate | cytosol | 2.7.1.178, 2.7.1.45 | SDE_RS17170 and SDE_RS04960 and SDE_RS13905 and SDE_RS06655 | -
2-dehydro-3-deoxy-D-gluconate-6-phosphate D-glyceraldehyde-3-phosphate-lyase | 2-Keto-3-deoxy-6-phosphogluconate ⇌ Pyruvate + Glyceraldehyde3-phosphate | cytosol | 4.1.2.-, 4.1.2.14 | eda | -
sedoheptulose-7-phosphate:D-glyceraldehyde-3-phosphate glyceronetransferase | Glyceraldehyde3-phosphate + Sedoheptulose7-phosphate ⇌ D-fructose-6-phosphate + D-Erythrose4-phosphate | cytosol | 2.2.1.2 | tal and tal | -
Deoxyribokinase | ADP + H+ + deoxyribose-5-phosphate ⇌ ATP + Thyminose | cytosol | 2.7.1.15 | SDE_RS01075 | -
ATP:D-Gluconate 6-phosphotransferase | ATP + GLCN ⇌ ADP + H+ + 6-Phospho-D-gluconate | cytosol | 2.7.1.12 | SDE_RS04755 | -
6-Phospho-D-gluconate hydro-lyase(2-dehydro-3-deoxy-6-phospho-D-gluconate-forming) | 6-Phospho-D-gluconate → H2O + 2-Keto-3-deoxy-6-phosphogluconate | cytosol | 4.2.1.12 | edd | -
6-Phospho-D-gluconate:NADP+ 2-oxidoreductase (decarboxylating) | NADP + 6-Phospho-D-gluconate → NADPH + CO2 + D-Ribulose5-phosphate | cytosol | 1.1.1.351, 1.1.1.44 | gnd | -
beta-D-Glucose-6-phosphate:NADP+ 1-oxoreductase | NADP + beta-D-Glucose 6-phosphate ⇌ NADPH + H+ + 6-phospho-D-glucono-1-5-lactone | cytosol | 1.1.1.49 | zwf | -
6-Phospho-D-glucono-1,5-lactone lactonohydrolase | H2O + 6-phospho-D-glucono-1-5-lactone → H+ + 6-Phospho-D-gluconate | cytosol | 3.1.1.31 | SDE_RS07570 | -

Genes: eda, rpiA, SDE_RS01075, edd, SDE_RS17170, SDE_RS04960, SDE_RS13905, SDE_RS06655, rpe, SDE_RS07570, tal, SDE_RS17040, gnd, tkt, SDE_RS04755, zwf